GSMNTB1_1 (Braden-Griebel/mycogeneexplorer), a genome-scale metabolic model of Mycobacterium tuberculosis H37Rv: subsystems with one or two reactions
The model file names no subsystems; reactions are grouped by the subsystem or pathway that their identifiers have in BiGG, VMH, KEGG or MetaCyc, so a group may be only a fragment of its pathway.

Fatty acid biosynthesis
- 0.11 HEXACOSANOYL_COA + 0.22 HEXADECANOYL_COA + 0.11 9_HEXADECENOYL_COA + 0.11 OCTADECANOYL_COA + 0.11 9_OCTADECENOYL_COA + 0.11 EICOSANOYL_COA + 0.11 TETRACOSANOYL_COA + 0.11 NONADECANOYL_COA + 0.11 PENTADECANOYL_COA + 1.16 DAG → 1.1 PI + 1.1 COA + TAGbio in the cytosol. MNXR87026, encoded by tgs1 [Rv3130c] or tgs2 [Rv3734c] or tgs3 [Rv3234c] or tgs4 [Rv3088] or Rv1760 or Rv2285 or Rv0221 or Rv3740c or Rv3087 or Rv3371 or Rv3480c or Rv3233c or Rv1425 or Rv0895 or Rv2484c.

Cell Wall/Membrane/Envelope Metabolism
- 0.334 TRE6P + 0.334 MYCOLIPANOIC_ACP + 0.668 MYCOLIPENOYL_ACP + 0.668 MYCOLIPDIENOYL_ACP → 1.67 ACP + POLYACYLTREHALOSE in the cytosol. Phosphate acyltransferase, no gene assigned.

Redox Metabolism
- formyl-coa → H + FOR + COA in the cytosol. iNJ661_FCOAH2, encoded by tesB2 [Rv2605c].
- FERI + 2 CO → 2 H + 2 CO2 + FERO in the cytosol. iNJ661_CODH3, encoded by Rv0373c and Rv0374c and Rv0375c.

Folate Metabolism
- NAD + THF + GLY → H + NADH + CO2 + METTHF + NH3 in the cytosol. iNJ661_GLYCL, encoded by gcvH [Rv1826]. Closed in the default model.

Other Amino Acid Metabolism
- ALA + reduced glutathione → cysteinylglycine + 5-L-glutamyl-L-alanine in the cytosol. iNJ661_GTMLT, encoded by ggtA [Rv0773c] and ggtB [Rv2394].

Nitrogen Metabolism
- 3 NADH + NO2 → 3 NAD + NH3 in the cytosol. R116, encoded by nirB [Rv0252] or nirD [Rv0253].

Rv3569c
- 49DSHA → DOHNAA + (2E,4E)-2-Hydroxyhexa-2,4-dienoate in the cytosol. Androst_HsaD, no gene assigned.

Rv3536c and Rv3534c and Rv3535c
- (2E,4E)-2-Hydroxyhexa-2,4-dienoate → PYR + PROPANOATE in the cytosol. Androst_HsaEFG, no gene assigned.

Rv3561
- ATP + COA + DOHNAA → PPi + AMP + 9,17-dioxo-1,2,3,4,10,19-hexanorandrostan-5-oyl_COA in the cytosol. DOHNAA_fadD3, no gene assigned.
- H + NADPH + 9,17-dioxo-1,2,3,4,10,19-hexanorandrostan-5-oyl_COA → NADP + 5-hydroxy-3-[(3aS,4S,5R,7aS)-7a-methyl-1,5-dioxo-octahydro-1H-iden-4-yl]propanoyl_COA in the cytosol. DOHNAA_hydroxy, no gene assigned.

Rv3560c
- FAD + 5-hydroxy-3-[(3aS,4S,5R,7aS)-7a-methyl-1,5-dioxo-octahydro-1H-iden-4-yl]propanoyl_COA → FADH2 + (2E)-3-[(3aS,4S,5R,7aS)-5-hydroxy-7a-methyl-1-oxo-octahydro-1H-iden-4-yl]prop-2-enoyl_COA in the cytosol. DOHNAA_fadE30, no gene assigned.